Terpenoid backbone biosynthesis in Chlamydia psittaci
Subsystem of 83554.74 (emmamglass/PATHGENN), a genome-scale metabolic model of Chlamydia psittaci. It holds 10 reactions and 9 genes.
The model file names no subsystems; reactions are grouped by the subsystem or pathway that their identifiers have in BiGG, VMH, KEGG or MetaCyc, so a group may be only a fragment of its pathway.
Gene identifiers with a prefix, such as chp:CPSIT_0220, appear to be sequence matches in KEGG and can belong to other species.

reaction | equation | compartment | EC | gene rule | PMID
rxn28646_c: 2-C-methyl-D-erythritol 2,4-cyclodiphosphate synthase | 2-C-methyl-D-erythritol2-4-cyclodiphosphate + CMP => 2-phospho-4--cytidine5-diphospho-2-C-methyl-D-erythritol | cytosol | 4.6.1.12 | chp:CPSIT_0220 | -
rxn27525_c: Cdp-Me Kinase | 4--cytidine5-diphospho-2-C-methyl-D-erythritol + ATP <=> ADP + H+ + 2-phospho-4--cytidine5-diphospho-2-C-methyl-D-erythritol | cytosol | 2.7.1.148 | chp:CPSIT_0865 | -
rxn32619_c: (E)-4-hydroxy-3-methylbut-2-en-1-yl-diphosphate:oxidized ferredoxin | 2 Reducedferredoxin + 2 H+ + 2-C-methyl-D-erythritol2-4-cyclodiphosphate <=> 2 Oxidizedferredoxin + H2O + 1-Hydroxy-2-methyl-2-butenyl 4-diphosphate | cytosol | 1.17.7.1 | azz:DEW08_08080 or chp:CPSIT_0458 | -
rxn26481_c: (E)-4-hydroxy-3-methylbut-2-en-1-yl diphosphate reductase | 1-Hydroxy-2-methyl-2-butenyl 4-diphosphate + NADH + H+ => DMAPP + H2O + NAD | cytosol | 1.17.1.2 | chp:CPSIT_0790 or sth:STH1670 | -
rxn38135_c: (2E,6E)-farnesyl diphosphate synthetase | Isopentenyldiphosphate + DMAPP => PPi + H+ + Geranyldiphosphate | cytosol | 2.5.1.1 | chp:CPSIT_1069 | -
rxn38104_c: (2E,6E)-farnesyl diphosphate synthase | Geranyldiphosphate + Isopentenyldiphosphate => Farnesyldiphosphate + PPi + H+ | cytosol | 2.5.1.10 | chp:CPSIT_1069 | -
rxn38099_c: Trans,Trans-Farnesyl-Diphosphate:Isopentenyl-Diphosphate Farnesyltranstransferase | Isopentenyldiphosphate + Farnesyldiphosphate => Geranylgeranyl diphosphate + PPi + H+ | cytosol | 2.5.1.29 | chp:CPSIT_1069 | -
rxn19956_c: (E)-4-hydroxy-3-methylbut-2-en-1-yl diphosphate reductase | NADPH + H+ + 1-Hydroxy-2-methyl-2-butenyl 4-diphosphate => Isopentenyldiphosphate + H2O + NADP | cytosol | 1.17.1.2 | chp:CPSIT_0790 or sth:STH1670 | -
rxn32376_c: Di-Trans,Poly-Cis-Decaprenyl-Diphosphate:Isopentenyl-Diphosphate | trans,trans,cis-Geranylgeranyl diphosphate + 7 Isopentenyldiphosphate => Bactoprenyl diphosphate + 7 PPi + 7 H+ | cytosol | 2.5.1.31 | chp:CPSIT_0198 | -
rxn19646_c: 1-Deoxy-D-xylulose-5-phosphate isomeroreductase | 2-C-methyl-D-erythritol4-phosphate + NADP <=> 1-deoxy-D-xylulose5-phosphate + NADPH + H+ | cytosol | 1.1.1.267 | chp:CPSIT_0480 | -

Genes: chp:CPSIT_0790, sth:STH1670, chp:CPSIT_0220, azz:DEW08_08080, chp:CPSIT_0458, chp:CPSIT_0198, chp:CPSIT_0865, chp:CPSIT_0480, chp:CPSIT_1069